Organism: Escherichia coli APEC O1
Category: Metabolite Pathway / Metabolic
Propagated by homology from SMP0002036

Description
E. coli K-12 can utilize six existing hexitols as source of carbon and energy. Hexitols can enter bacterial cell by specific phosphotransferase system, which is consisted of mannose permease IID component, mannose permease IIC component and PTS system mannose-specific EIIAB component. Sorbitol-6-phosphate will be converted to fructose 6-phosphate by sorbitol-6-phosphate dehydrogenase with cofactor NAD. Sorbitol-6-phosphate will be transformed into β-D-Fructose 6-phosphate spontaneously, which the later product will undergo glycolysis I.

References
PMID 3553176, PMID 9205837, PMID 9278503, PMID 2457575, PMID 2411636, PMID 2960675, PMID 2951378, PMID 9097040

Pathway: D-Sorbitol Degradation II (SMP0354192)